EMBL GEMs Anaerosalibacter massiliensis: Carbohydrates and related molecules
Organism: Anaerosalibacter massiliensis
4 reactions and 2 genes.
The model file names no subsystems; reactions are grouped by the subsystem or pathway that their identifiers have in BiGG, VMH, KEGG or MetaCyc, so a group may be only a fragment of its pathway.

reaction | equation | compartment | EC | gene rule | PMID
Beta glucosidase  cellobiose | H2O + Cellobiose → 2 D-Glucose | extracellular space | 3.2.1.21, 3.2.1.74 | WP_042683278.1 | -
Beta glucosidase  methyl alpha D glucoside | H2O + Alpha Methyl D glucoside → D-Glucose + Methanol | extracellular space | 3.2.1.21 | WP_042683278.1 | -
Beta glucosidase | H2O + Beta Methylglucoside → D-Glucose + Methanol | extracellular space | 3.2.1.21 | WP_042683278.1 | -
Salicin 6 phosphate glucohydrolase | H2O + Salicin 6-phosphate → D-Glucose 6-phosphate + 2 Hydroxymethyl phenol | cytosol | 3.2.1.86 | WP_042683369.1 | -